Methane metabolism in Bacillus cereus AND1407
Subsystem of AGORA2 Bacillus cereus AND1407, a genome-scale metabolic model of Bacillus cereus AND1407, version 2.01. It holds 5 reactions and 4 genes.

- alpha,beta-Dihydroxyethyl-ThDP + formaldehyde <=> glycerone + H+ + Thiamine diphosphate in the cytosol. alpha,beta-Dihydroxyethyl-TPP:formaldehyde glycolaldehydetransferase, encoded by WP_000366459.1.
- formaldehyde + D-xylulose 5-phosphate(2-) <=> glycerone + Glyceraldehyde 3-phosphate in the cytosol. D-Xylulose-5-phosphate:formaldehyde glycolaldehydetransferase, encoded by WP_000366459.1.
- hydroxymethylglutathione + NAD+ <=> S-formylglutathionate(1-) + H+ + NADH in the cytosol. formaldehyde dehydrogenase (EC 1.1.1, 1.1.1.284), encoded by IC5_RS24295.
- S-(hydroxymethyl)glutathione(1-) + NADP+ <=> S-formylglutathionate(1-) + H+ + NADPH in the cytosol. S-(hydroxymethyl)glutathione:NADP+ oxidoreductase (EC 1.1.1.284), encoded by WP_000649061.1 or IC5_RS24295.
- 5,10-Methylenetetrahydromethanopterin + NADP+ <=> 5,10-Methenyl-5,6,7,8-tetrahydromethanopterin + NADPH in the cytosol. 5,10-Methylenetetrahydromethanopterin: NADP+ Oxidoreductase, encoded by WP_000259550.1.

Genes: WP_000366459.1, IC5_RS24295, WP_000259550.1, WP_000649061.1